Organism: Yersinia enterocolitica subsp. enterocolitica 8081
Category: Metabolite Pathway / Metabolic
Propagated by homology from SMP0001898

Description
Cobinamide is incorporated from the extracellular space through a transport system into the cytosol. Once inside the cytosol, cobinamide interacts with ATP through a cobinamide adenosyl transferase resulting in the release of a triphosphate and an adenosylcobinamide. The latter compound is then phosphorylated through an ATP-dependent cobinamide kinase resulting in the release of ADP, a hydrogen ion and adenosyl-cobinamide phosphate. This last compound then interacts with GTP and a hydrogen ion through a cobinamide-P guanylyltransferase resulting in the release of a pyrophosphate and an adenosylcobinamide-GDP. A dimethylbenzimidazole interacts with a nicotinate D-ribonucleotide through a nicotinate-nucleotide dimethylbenzumidazole phosphoribosyltransferase resulting in the release of a nicotinate, a hydrogen ion and an alpha-ribazole 5' phosphate. The adenosylcobinamide-GDP and the alpha-ribazole 5' phosphate interact together through a cobalamin 5' phosphate synthase resulting in the release of a hydrogen ion, a GMP and Adenosylcobalamin 5'-phosphate. The latter compound then interacts with a water molecule through an adenosylcbalamin 5' phosphate phosphatase resulting in the release of a phosphate and a coenzyme B12. Likewise a cobalamin molecule can interact with ATP through a cobalamin adenosyltransferase resulting in the release of a triphosphate and a coenzyme B12

Pathway: Adenosylcobalamin Salvage from Cobinamide (SMP0454358)